Fatty acid degradation in Corynebacterium diphtheriae (strain PW8)
Subsystem of Path2Models BMID000000141292, a genome-scale metabolic model of Corynebacterium diphtheriae (strain PW8). It holds 10 reactions and 17 genes.
The model assigns no subsystems; reactions are grouped by the KEGG pathway of their KEGG reaction, so a group may be only a fragment of its pathway. Arrows are two-way because the pipeline did not curate directions.

1. (S)-3-Hydroxybutanoyl-CoA hydro-lyase (MNXR1863_i), EC 4.2.1.-, 4.2.1.116, 4.2.1.17, 4.2.1.55
   H2O + crotonoyl-CoA(4-) ⇌ (S)-3-hydroxybutanoyl-CoA(4-)  (intracellular)
   Genes: CDPW8_0785 or MetaCyc_GHZP_796_MONOMER or MetaCyc_GHZP_869_MONOMER

2. (S)-Hydroxyhexanoyl-CoA hydro-lyase (MNXR1866_i), EC 4.2.1.-, 4.2.1.17, 4.2.1.74
   H2O + trans-hex-2-enoyl-CoA ⇌ (S)-3-hydroxyhexanoyl-CoA  (intracellular)
   Genes: CDPW8_0785

3. (S)-Hydroxyoctanoyl-CoA hydro-lyase (MNXR1867_i), EC 4.2.1.17, 4.2.1.74
   H2O + trans-oct-2-enoyl-CoA ⇌ (S)-3-hydroxyoctanoyl-CoA  (intracellular)
   Genes: CDPW8_0785

4. (S)-Hydroxydecanoyl-CoA hydro-lyase (MNXR1868_i), EC 4.2.1.17, 4.2.1.74
   H2O + trans-dec-2-enoyl-CoA ⇌ (S)-3-hydroxydecanoyl-CoA  (intracellular)
   Genes: CDPW8_0785 or MetaCyc_GHZP_796_MONOMER or MetaCyc_GHZP_869_MONOMER

5. (S)-3-Hydroxydodecanoyl-CoA hydro-lyase (MNXR1869_i), EC 4.2.1.17, 4.2.1.74
   H2O + trans-dodec-2-enoyl-CoA(4-) ⇌ (S)-3-hydroxylauroyl-CoA  (intracellular)
   Genes: CDPW8_0785

6. (S)-3-Hydroxytetradecanoyl-CoA hydro-lyase (MNXR1870_i), EC 4.2.1.17, 4.2.1.74
   H2O + trans-tetradec-2-enoyl-CoA ⇌ (S)-3-hydroxytetradecanoyl-CoA  (intracellular)
   Genes: CDPW8_0785

7. (S)-3-Hydroxyhexadecanoyl-CoA hydro-lyase (MNXR1871_i), EC 4.2.1.17, 4.2.1.74
   H2O + (E)-hexadec-2-enoyl-CoA ⇌ (S)-3-hydroxypalmitoyl-CoA  (intracellular)
   Genes: CDPW8_0785

8. Palmitate:CoA ligase (AMP-forming) (MNXR2003_i), EC 6.2.1.12, 6.2.1.3
   diphosphate(3-) + AMP + palmitoyl-CoA ⇌ palmitate + CoA + ATP  (intracellular)
   Genes: CDPW8_0386 or CDPW8_0387 or CDPW8_1717 or MetaCyc_GHZP_367_MONOMER or MetaCyc_GHZP_392_MONOMER or MetaCyc_GHZP_393_MONOMER or MetaCyc_GHZP_1027_MONOMER or MetaCyc_GHZP_1749_MONOMER or MetaCyc_GHZP_2204_MONOMER

9. primary_alcohol:NAD+ oxidoreductase (MNXR5765_i), EC 1.1.1.1, 1.1.1.71
   H(+) + NADH(2-) + aldehyde ⇌ NAD(+) + a primary alcohol  (intracellular)
   Genes: CDPW8_2072 or MetaCyc_GHZP_2118_MONOMER or MetaCyc_GHZP_2154_MONOMER

10. Aldehyde:NAD+ oxidoreductase (MNXR5569_i), EC 1.2.1.3, 1.2.1.5
   H2O + aldehyde + NAD(+) ⇌ 2 H(+) + NADH(2-) + fatty acid anion  (intracellular)
   Genes: MetaCyc_GHZP_2119_MONOMER or MetaCyc_GHZP_2364_MONOMER

Genes: CDPW8_0785, MetaCyc_GHZP_796_MONOMER, MetaCyc_GHZP_869_MONOMER, CDPW8_2072, MetaCyc_GHZP_2118_MONOMER, MetaCyc_GHZP_2154_MONOMER, CDPW8_0386, CDPW8_0387, CDPW8_1717, MetaCyc_GHZP_367_MONOMER, MetaCyc_GHZP_392_MONOMER, MetaCyc_GHZP_393_MONOMER, MetaCyc_GHZP_1027_MONOMER, MetaCyc_GHZP_1749_MONOMER, MetaCyc_GHZP_2204_MONOMER, MetaCyc_GHZP_2119_MONOMER, MetaCyc_GHZP_2364_MONOMER